One subsystem of Path2Models BMID000000140702, a genome-scale metabolic model of Lactobacillus crispatus (strain ST1): 10 reactions and 14 genes.
The model assigns no subsystems; reactions are grouped by the KEGG pathway of their KEGG reaction, so a group may be only a fragment of its pathway. Arrows are two-way because the pipeline did not curate directions.

1. ATP:(R)-glycerate 3-phosphotransferase, EC 2.7.1.31
   H(+) + 3-phospho-D-glycerate + ADP <-> D-glycerate + ATP  (intracellular)
   Genes: LCRIS_00728 or MetaCyc_GIX1_789_MONOMER
   KEGG R01514

2. UDPglucose:1,2-diacylglycerol 3-D-glucosyltransferase, EC 2.4.1.157
   H(+) + UDP + 3-D-Glucosyl-1,2-diacylglycerol <-> UDP-D-glucose(2-) + 1,2-diacyl-sn-glycerol  (intracellular)
   Genes: LCRIS_00444
   KEGG R02689

3. triacylglycerol acylhydrolase, EC 3.1.1.3, 3.1.1.34, 3.1.1.79
   H2O + a triacylglycerol <-> H(+) + 1,2-diacyl-sn-glycerol + fatty acid anion  (intracellular)
   Genes: MetaCyc_GIX1_945_MONOMER
   KEGG R01369, R02250

4. ATP:1,2-diacylglycerol 3-phosphotransferase, EC 2.7.1.107
   H(+) + a 1,2-diacylglycerol-3-phosphate + ADP <-> ATP + 1,2-diacyl-sn-glycerol  (intracellular)
   Genes: MetaCyc_GIX1_588_MONOMER or MetaCyc_GIX1_910_MONOMER
   KEGG R02240

5. 1-acylglycerol acylhydrolase, EC 3.1.1.23, 3.1.1.79
   H2O + a monoacylglycerol <-> H(+) + fatty acid anion + alditol  (intracellular)
   KEGG R01351, R07293

6. ATP:glycerol 3-phosphotransferase, EC 2.7.1.30
   H(+) + sn-glycerol 3-phosphate(2-) + ADP <-> ATP + alditol  (intracellular)
   Genes: LCRIS_01907 or MetaCyc_GIX1_1979_MONOMER
   KEGG R00847

7. sn-glycerol-3-phosphate phosphohydrolase, EC 3.1.3.21
   H2O + sn-glycerol 3-phosphate(2-) <-> alditol + phosphate  (intracellular)
   Genes: LCRIS_01907
   KEGG R00841

8. acyl-CoA:1-acyl-sn-glycerol-3-phosphate 2-O-acyltransferase, EC 2.3.1.51
   a 1,2-diacylglycerol-3-phosphate + CoA <-> 1-acyl-sn-glycerol 3-phosphate + acyl-CoA  (intracellular)
   Genes: LCRIS_01287 or MetaCyc_GIX1_77_MONOMER or MetaCyc_GIX1_1351_MONOMER
   KEGG R02241

9. acyl-CoA:sn-glycerol-3-phosphate 1-O-acyltransferase, EC 2.3.1.15
   CoA + 1-acyl-sn-glycerol 3-phosphate <-> acyl-CoA + sn-glycerol 3-phosphate(2-)  (intracellular)
   Genes: LCRIS_01149 or LCRIS_01317
   KEGG R00851

10. Digalactosyl-diacylglycerol galactohydrolase, EC 3.2.1.22
   3-[alpha-D-galactosyl-(1->6)-beta-D-galactosyl]-1,2-diacyl-sn-glycerol + H2O <-> D-galactopyranose + 1,2-diacyl-3-beta-D-galactosyl-sn-glycerol  (intracellular)
   Genes: LCRIS_01403
   KEGG R04470

Genes: LCRIS_00728, MetaCyc_GIX1_789_MONOMER, LCRIS_00444, LCRIS_01287, MetaCyc_GIX1_77_MONOMER, MetaCyc_GIX1_1351_MONOMER, LCRIS_01149, LCRIS_01317, LCRIS_01907, MetaCyc_GIX1_1979_MONOMER, LCRIS_01403, MetaCyc_GIX1_945_MONOMER, MetaCyc_GIX1_588_MONOMER, MetaCyc_GIX1_910_MONOMER

Subsystem: Glycerolipid metabolism